# Aminoacyl-tRNA biosynthesis - Streptococcus pneumoniae SPN034183 (serotype 3)
KEGG pathway spnu00970
Organism: Streptococcus pneumoniae SPN034183 (serotype 3) (Prokaryotes > Bacteria > Bacilli > Streptococcus)
Projected from a reference pathway through KEGG orthologs, so not all of it need apply to this organism.
Class: Genetic Information Processing > Translation

## Reactions
- L-Asparaginyl-tRNA(Asn) => L-Aspartyl-tRNA(Asn). L-Asparaginyl-tRNA(Asn) + L-Glutamate + Orthophosphate + ADP <=> L-Aspartyl-tRNA(Asn) + L-Glutamine + ATP + H2O (R04212, EC 6.3.5.6). Catalysed by aspartyl-tRNA(Asn)/glutamyl-tRNA(Gln) amidotransferase subunit A: gatA (SPN034183_04270); aspartyl-tRNA(Asn)/glutamyl-tRNA(Gln) amidotransferase subunit B: gatB (SPN034183_04260); aspartyl-tRNA(Asn)/glutamyl-tRNA(Gln) amidotransferase subunit C: gatC (SPN034183_04280).
- L-Glutamate => L-Glutamyl-tRNA(Gln). ATP + L-Glutamate + tRNA(Gln) <=> AMP + Diphosphate + L-Glutamyl-tRNA(Gln) (R03651, EC 6.1.1.24). Catalysed by nondiscriminating glutamyl-tRNA synthetase: gltX (SPN034183_18290).
- Glutaminyl-tRNA => L-Glutamyl-tRNA(Gln). Glutaminyl-tRNA + L-Glutamate + Orthophosphate + ADP <=> L-Glutamyl-tRNA(Gln) + L-Glutamine + ATP + H2O (R03905, EC 6.3.5.7). Catalysed by aspartyl-tRNA(Asn)/glutamyl-tRNA(Gln) amidotransferase subunit A: gatA; aspartyl-tRNA(Asn)/glutamyl-tRNA(Gln) amidotransferase subunit B: gatB; aspartyl-tRNA(Asn)/glutamyl-tRNA(Gln) amidotransferase subunit C: gatC.
- L-Glutamate => L-Glutamyl-tRNA(Glu). tRNA(Glu) + L-Glutamate + ATP <=> L-Glutamyl-tRNA(Glu) + Diphosphate + AMP (R05578, EC 6.1.1.24). Catalysed by nondiscriminating glutamyl-tRNA synthetase: gltX.

## Other genes on the map
- tRNA-Ala-1: tRNA-Ala [K14218]
- tRNA-Ala-2: tRNA-Ala [K14218]
- tRNA-Ala-3: tRNA-Ala [K14218]
- tRNA-Ala-4: tRNA-Ala [K14218]
- tRNA-Arg-1: tRNA-Arg [K14219]
- tRNA-Arg-2: tRNA-Arg [K14219]
- tRNA-Arg-3: tRNA-Arg [K14219]
- tRNA-Arg-4: tRNA-Arg [K14219]
- tRNA-Arg-5: tRNA-Arg [K14219]
- tRNA-Asn-1: tRNA-Asn [K14220]
- tRNA-Asn-2: tRNA-Asn [K14220]
- tRNA-Asp-1: tRNA-Asp [K14221]
- tRNA-Asp-2: tRNA-Asp [K14221]
- tRNA-Cys: tRNA-Cys [K14222]
- tRNA-Gln-1: tRNA-Gln [K14223]
- tRNA-Gln-2: tRNA-Gln [K14223]
- tRNA-Glu-1: tRNA-Glu [K14224]
- tRNA-Glu-2: tRNA-Glu [K14224]
- tRNA-Glu-3: tRNA-Glu [K14224]
- tRNA-Glu-4: tRNA-Glu [K14224]
- tRNA-Glu-5: tRNA-Glu [K14224]
- tRNA-Gly-1: tRNA-Gly [K14225]
- tRNA-Gly-2: tRNA-Gly [K14225]
- tRNA-Gly-3: tRNA-Gly [K14225]
- tRNA-Gly-4: tRNA-Gly [K14225]
- tRNA-His: tRNA-His [K14226]
- tRNA-Ile-1: tRNA-Ile [K14227]
- tRNA-Ile-2: tRNA-Ile [K14227]
- tRNA-Leu-1: tRNA-Leu [K14228]
- tRNA-Leu-2: tRNA-Leu [K14228]
- tRNA-Leu-3: tRNA-Leu [K14228]
- tRNA-Leu-4: tRNA-Leu [K14228]
- tRNA-Leu-5: tRNA-Leu [K14228]
- tRNA-Leu-6: tRNA-Leu [K14228]
- tRNA-Lys-1: tRNA-Lys [K14229]
- tRNA-Lys-2: tRNA-Lys [K14229]
- tRNA-Lys-3: tRNA-Lys [K14229]
- tRNA-Met-1: tRNA-Met [K14230]
- tRNA-Met-2: tRNA-Met [K14230]
- tRNA-Met-3: tRNA-Met [K14230]
- tRNA-Met-4: tRNA-Met [K14230]
- tRNA-Phe-1: tRNA-Phe [K14231]
- tRNA-Phe-2: tRNA-Phe [K14231]
- tRNA-Pro-1: tRNA-Pro [K14232]
- tRNA-Pro-2: tRNA-Pro [K14232]
- tRNA-Ser-1: tRNA-Ser [K14233]
- tRNA-Ser-2: tRNA-Ser [K14233]
- tRNA-Ser-3: tRNA-Ser [K14233]
- tRNA-Ser-4: tRNA-Ser [K14233]
- tRNA-Thr-1: tRNA-Thr [K14234]
- tRNA-Thr-2: tRNA-Thr [K14234]
- tRNA-Thr-3: tRNA-Thr [K14234]
- tRNA-Trp: tRNA-Trp [K14235]
- tRNA-Tyr-1: tRNA-Tyr [K14236]
- tRNA-Tyr-2: tRNA-Tyr [K14236]
- tRNA-Val-1: tRNA-Val [K14237]
- tRNA-Val-2: tRNA-Val [K14237]
- tRNA-Val-3: tRNA-Val [K14237]
